One subsystem of BiGGr 562_30373, a genome-scale metabolic model of Escherichia coli (genome 562.30373): 7 reactions and 8 genes.
The model file names no subsystems; reactions are grouped by the subsystem or pathway that their identifiers have in BiGG, VMH, KEGG or MetaCyc, so a group may be only a fragment of its pathway.

1. Glycolaldehyde dehydrogenase, EC 1.2.1.21
   (Z)-1,2-ethenediol + H2O + NAD(1-) → glycolate + 2 hydron + NADH(2-)  (cytosol)
   Genes: APNONMDG_02187

2. methenyltetrahydrofolate cyclohydrolase, EC 1.5.1.15, 3.5.4.9
   H2O + (6R)-5,10-methenyltetrahydrofolate ⇌ (6R)-10-formyltetrahydrofolate(2-) + hydron  (cytosol)
   Genes: APNONMDG_03082
   Rhea 23700

3. formyltetrahydrofolate deformylase, EC 3.5.1.10
   (6R)-10-formyltetrahydrofolate(2-) + H2O → formate + hydron + (6S)-5,6,7,8-tetrahydrofolate(2-)  (cytosol)
   Genes: APNONMDG_02372
   Rhea 19833

4. formate-tetrahydrofolate ligase, EC 6.3.4.3
   ATP(4-) + formate + (6S)-5,6,7,8-tetrahydrofolate(2-) → (6R)-10-formyltetrahydrofolate(2-) + ADP(3-) + phosphate  (cytosol)
   Rhea 20221

5. Glycine Cleavage System, EC 1.4.4.2, 1.8.1.4, 2.1.2.10
   glycine + NAD(1-) + (6S)-5,6,7,8-tetrahydrofolate(2-) → CO2 + (6R)-5,10-methylenetetrahydrofolate(2-) + NADH(2-) + ammonium  (cytosol)
   Genes: APNONMDG_00783 and APNONMDG_00784 and APNONMDG_03469 and APNONMDG_00782
   Rhea 27758

6. methylenetetrahydrofolate dehydrogenase (NADP), EC 1.5.1.5
   (6R)-5,10-methylenetetrahydrofolate(2-) + NADP(3-) ⇌ (6R)-5,10-methenyltetrahydrofolate + NADPH(4-)  (cytosol)
   Genes: APNONMDG_03082
   Rhea 22812

7. Aminomethyltransferase, EC 2.1.2.10
   H2O + (6R)-5,10-methenyltetrahydrofolate → (6S)-5-formyltetrahydrofolate(2-) + hydron  (cytosol)
   Genes: APNONMDG_01117
   Rhea 34767

Genes: APNONMDG_02372, APNONMDG_00783, APNONMDG_00784, APNONMDG_03469, APNONMDG_00782, APNONMDG_03082, APNONMDG_02187, APNONMDG_01117

Subsystem: Folate Metabolism